A KEGG organism pathway
Organism: Pseudolactococcus raffinolactis (Prokaryotes > Bacteria > Bacilli > Pseudolactococcus) (part 3 of 5)
Derived from the reference map by orthology, which does not show that the pathway is active here.

[Reaction sequence 36 (genes listed for only part of it)]
2. 4-Phospho-L-aspartate <=> L-Aspartate 4-semialdehyde. Reaction R02291 (CMV25_09245), as in step 2 of reaction sequence 6.
3. L-Aspartate 4-semialdehyde <=> (2S,4S)-4-Hydroxy-2,3,4,5-tetrahydrodipicolinate. Reaction R10147 (CMV25_09250), as in step 3 of reaction sequence 35.
4. (2S,4S)-4-Hydroxy-2,3,4,5-tetrahydrodipicolinate <=> 2,3,4,5-Tetrahydrodipicolinate. Reaction R04198 (CMV25_09565), as in step 4 of reaction sequence 35. Alternatively: Reaction R04199 (CMV25_09565), as in step 4 of reaction sequence 35.
5. 2,3,4,5-Tetrahydrodipicolinate <=> N-Succinyl-2-L-amino-6-oxoheptanedioate. Succinyl-CoA + 2,3,4,5-Tetrahydrodipicolinate + H2O <=> CoA + N-Succinyl-2-L-amino-6-oxoheptanedioate (R04365, EC 2.3.1.117). Catalysed by 2,3,4,5-tetrahydropyridine-2,6-dicarboxylate N-succinyltransferase: dapD (CMV25_04555).
6. N-Succinyl-2-L-amino-6-oxoheptanedioate <=> N-Succinyl-LL-2,6-diaminoheptanedioate. N-Succinyl-LL-2,6-diaminoheptanedioate + 2-Oxoglutarate <=> N-Succinyl-2-L-amino-6-oxoheptanedioate + L-Glutamate (R04475, EC 2.6.1.17). Catalysed by acetylornithine/N-succinyldiaminopimelate aminotransferase: argD.
7. N-Succinyl-LL-2,6-diaminoheptanedioate <=> LL-2,6-Diaminoheptanedioate. Reaction R02734. No gene is listed for this step.
8. LL-2,6-Diaminoheptanedioate <=> meso-2,6-Diaminoheptanedioate. Reaction R02735. No gene is listed for this step.
9. meso-2,6-Diaminoheptanedioate <=> L-Lysine. Reaction R00451 (CMV25_10055), as in step 9 of reaction sequence 35.

[Reaction sequence 37]
1. L-Glutamine <=> Carbamoyl phosphate. 2 ATP + L-Glutamine + HCO3- + H2O <=> 2 ADP + Orthophosphate + L-Glutamate + Carbamoyl phosphate (R00575, EC 6.3.5.5). Catalysed by carbamoyl-phosphate synthase large subunit: CMV25_09280; carbamoyl-phosphate synthase small subunit: CMV25_09275.
2. Carbamoyl phosphate <=> N-Carbamoyl-L-aspartate. Carbamoyl phosphate + L-Aspartate <=> Orthophosphate + N-Carbamoyl-L-aspartate (R01397, EC 2.1.3.2). Catalysed by aspartate carbamoyltransferase catalytic subunit: CMV25_09270.
3. N-Carbamoyl-L-aspartate <=> (S)-Dihydroorotate. (S)-Dihydroorotate + H2O <=> N-Carbamoyl-L-aspartate (R01993, EC 3.5.2.3). Catalysed by dihydroorotase: CMV25_07835, CMV25_09385.
4. (S)-Dihydroorotate <=> Orotate. (S)-Dihydroorotate + Fumarate <=> Orotate + Succinate (R01867, EC 1.3.98.1). Catalysed by dihydroorotate dehydrogenase (fumarate): CMV25_01670. Alternatively: (S)-Dihydroorotate + NAD+ <=> Orotate + H+ + NADH (R01869, EC 1.3.1.14). Catalysed by dihydroorotate dehydrogenase electron transfer subunit: CMV25_09290; dihydroorotate dehydrogenase (NAD+) catalytic subunit: CMV25_09295.
5. Orotate + 5-Phospho-alpha-D-ribose 1-diphosphate <=> Orotidine 5'-phosphate. Orotidine 5'-phosphate + Diphosphate <=> Orotate + 5-Phospho-alpha-D-ribose 1-diphosphate (R01870, EC 2.4.2.10). Catalysed by orotate phosphoribosyltransferase: CMV25_09380.
6. Orotidine 5'-phosphate <=> UMP. Orotidine 5'-phosphate <=> UMP + CO2 (R00965, EC 4.1.1.23). Catalysed by orotidine-5'-phosphate decarboxylase: CMV25_09300.

[Reaction sequence 38 (genes listed for only part of it)]
1. D-Glyceraldehyde 3-phosphate + Pyruvate <=> 1-Deoxy-D-xylulose 5-phosphate. Reaction R05636. No gene is listed for this step.
2. 1-Deoxy-D-xylulose 5-phosphate <=> 2-C-Methyl-D-erythritol 4-phosphate. 2-C-Methyl-D-erythritol 4-phosphate + NADP+ <=> 1-Deoxy-D-xylulose 5-phosphate + NADPH + H+ (R05688, EC 1.1.1.267). Catalysed by 1-deoxy-D-xylulose-5-phosphate reductoisomerase: CMV25_05040.
3. 2-C-Methyl-D-erythritol 4-phosphate <=> 4-(Cytidine 5'-diphospho)-2-C-methyl-D-erythritol. 2-C-Methyl-D-erythritol 4-phosphate + CTP <=> 4-(Cytidine 5'-diphospho)-2-C-methyl-D-erythritol + Diphosphate (R05633, EC 2.7.7.60). Catalysed by 2-C-methyl-D-erythritol 4-phosphate cytidylyltransferase: ispD (CMV25_03340).
4. 4-(Cytidine 5'-diphospho)-2-C-methyl-D-erythritol <=> 2-Phospho-4-(cytidine 5'-diphospho)-2-C-methyl-D-erythritol. 4-(Cytidine 5'-diphospho)-2-C-methyl-D-erythritol + ATP <=> 2-Phospho-4-(cytidine 5'-diphospho)-2-C-methyl-D-erythritol + ADP (R05634, EC 2.7.1.148). Catalysed by 4-diphosphocytidyl-2-C-methyl-D-erythritol kinase: CMV25_04310.
5. 2-Phospho-4-(cytidine 5'-diphospho)-2-C-methyl-D-erythritol <=> 2-C-Methyl-D-erythritol 2,4-cyclodiphosphate. 2-Phospho-4-(cytidine 5'-diphospho)-2-C-methyl-D-erythritol <=> 2-C-Methyl-D-erythritol 2,4-cyclodiphosphate + CMP (R05637, EC 4.6.1.12). Catalysed by 2-C-methyl-D-erythritol 2,4-cyclodiphosphate synthase: CMV25_03330.
6. 2-C-Methyl-D-erythritol 2,4-cyclodiphosphate <=> 1-Hydroxy-2-methyl-2-butenyl 4-diphosphate. 2-C-Methyl-D-erythritol 2,4-cyclodiphosphate + 2 Reduced ferredoxin <=> 1-Hydroxy-2-methyl-2-butenyl 4-diphosphate + H2O + 2 Oxidized ferredoxin (R08689, EC 1.17.7.1). Catalysed by (E)-4-hydroxy-3-methylbut-2-enyl-diphosphate synthase: CMV25_00640. Alternatively: 1-Hydroxy-2-methyl-2-butenyl 4-diphosphate + H2O + Oxidized flavodoxin <=> 2-C-Methyl-D-erythritol 2,4-cyclodiphosphate + Reduced flavodoxin (R10859, EC 1.17.7.3). Catalysed by (E)-4-hydroxy-3-methylbut-2-enyl-diphosphate synthase: CMV25_00640.
7. 1-Hydroxy-2-methyl-2-butenyl 4-diphosphate <=> Isopentenyl diphosphate. 1-Hydroxy-2-methyl-2-butenyl 4-diphosphate + 2 Reduced ferredoxin + 2 H+ <=> Isopentenyl diphosphate + 2 Oxidized ferredoxin + H2O (R05884, EC 1.17.7.4). Catalysed by 4-hydroxy-3-methylbut-2-en-1-yl diphosphate reductase: CMV25_02560.
8. Isopentenyl diphosphate <=> Dimethylallyl diphosphate. Reaction R01123. No gene is listed for this step.

[Reaction sequence 39 (genes listed for only part of it)]
1. Phosphoenolpyruvate + D-Erythrose 4-phosphate <=> 2-Dehydro-3-deoxy-D-arabino-heptonate 7-phosphate. Phosphoenolpyruvate + D-Erythrose 4-phosphate + H2O <=> 2-Dehydro-3-deoxy-D-arabino-heptonate 7-phosphate + Orthophosphate (R01826, EC 2.5.1.54). Catalysed by 3-deoxy-7-phosphoheptulonate synthase: CMV25_03910, CMV25_03915.
2. 2-Dehydro-3-deoxy-D-arabino-heptonate 7-phosphate <=> 3-Dehydroquinate. 2-Dehydro-3-deoxy-D-arabino-heptonate 7-phosphate <=> 3-Dehydroquinate + Orthophosphate (R03083, EC 4.2.3.4). Catalysed by 3-dehydroquinate synthase: CMV25_09790.
3. 3-Dehydroquinate <=> 3-Dehydroshikimate. 3-Dehydroquinate <=> 3-Dehydroshikimate + H2O (R03084, EC 4.2.1.10). Catalysed by 3-dehydroquinate dehydratase I: aroD (CMV25_09675).
4. 3-Dehydroshikimate <=> Shikimate. Reaction R02413. No gene is listed for this step.
5. Shikimate <=> Shikimate 3-phosphate. ATP + Shikimate <=> ADP + Shikimate 3-phosphate (R02412, EC 2.7.1.71). Catalysed by shikimate kinase: CMV25_10010.
6. Shikimate 3-phosphate <=> 5-O-(1-Carboxyvinyl)-3-phosphoshikimate. Phosphoenolpyruvate + Shikimate 3-phosphate <=> Orthophosphate + 5-O-(1-Carboxyvinyl)-3-phosphoshikimate (R03460, EC 2.5.1.19). Catalysed by 3-phosphoshikimate 1-carboxyvinyltransferase: aroA (CMV25_09825).
7. 5-O-(1-Carboxyvinyl)-3-phosphoshikimate <=> Chorismate. 5-O-(1-Carboxyvinyl)-3-phosphoshikimate <=> Chorismate + Orthophosphate (R01714, EC 4.2.3.5). Catalysed by chorismate synthase: aroC (CMV25_09815).

[Reaction sequence 40 (genes listed for only part of it)]
1. Malonyl-[acyl-carrier protein] <=> Malonyl-[acp] methyl ester. Reaction R09543. No gene is listed for this step.
2. Malonyl-[acp] methyl ester <=> 3-Ketoglutaryl-[acp] methyl ester. Malonyl-[acp] methyl ester + Malonyl-[acyl-carrier protein] <=> 3-Ketoglutaryl-[acp] methyl ester + CO2 + Acyl-carrier protein (R10115, EC 2.3.1.179). Catalysed by 3-oxoacyl-[acyl-carrier-protein] synthase II: fabF.
3. 3-Ketoglutaryl-[acp] methyl ester <=> 3-Hydroxyglutaryl-[acp] methyl ester. 3-Ketoglutaryl-[acp] methyl ester + NADPH + H+ <=> 3-Hydroxyglutaryl-[acp] methyl ester + NADP+ (R10116, EC 1.1.1.100). Catalysed by 3-oxoacyl-[acyl-carrier protein] reductase: fabG, CMV25_03830, CMV25_09660.
4. 3-Hydroxyglutaryl-[acp] methyl ester <=> Enoylglutaryl-[acp] methyl ester. 3-Hydroxyglutaryl-[acp] methyl ester <=> Enoylglutaryl-[acp] methyl ester + H2O (R10117, EC 4.2.1.59). Catalysed by 3-hydroxyacyl-[acyl-carrier-protein] dehydratase: fabZ.
5. Enoylglutaryl-[acp] methyl ester <=> Glutaryl-[acp] methyl ester. Reaction R10118. No gene is listed for this step.
6. Glutaryl-[acp] methyl ester <=> 3-Ketopimeloyl-[acp] methyl ester. Glutaryl-[acp] methyl ester + Malonyl-[acyl-carrier protein] <=> 3-Ketopimeloyl-[acp] methyl ester + CO2 + Acyl-carrier protein (R10119, EC 2.3.1.179). Catalysed by 3-oxoacyl-[acyl-carrier-protein] synthase II: fabF.
7. 3-Ketopimeloyl-[acp] methyl ester <=> 3-Hydroxypimeloyl-[acp] methyl ester. 3-Ketopimeloyl-[acp] methyl ester + NADPH + H+ <=> 3-Hydroxypimeloyl-[acp] methyl ester + NADP+ (R10120, EC 1.1.1.100). Catalysed by 3-oxoacyl-[acyl-carrier protein] reductase: fabG, CMV25_03830, CMV25_09660.
8. 3-Hydroxypimeloyl-[acp] methyl ester <=> Enoylpimeloyl-[acp] methyl ester. 3-Hydroxypimeloyl-[acp] methyl ester <=> Enoylpimeloyl-[acp] methyl ester + H2O (R10121, EC 4.2.1.59). Catalysed by 3-hydroxyacyl-[acyl-carrier-protein] dehydratase: fabZ.
9. Enoylpimeloyl-[acp] methyl ester <=> Pimeloyl-[acyl-carrier protein] methyl ester. Reaction R10122. No gene is listed for this step.
10. Pimeloyl-[acyl-carrier protein] methyl ester <=> Pimeloyl-[acyl-carrier protein]. Reaction R09725. No gene is listed for this step.

[Reaction sequence 41]
1. Chorismate <=> Prephenate (R01715, EC 5.4.99.5). Catalysed by chorismate mutase: CMV25_03625.
2. Prephenate <=> Phenylpyruvate. Prephenate <=> Phenylpyruvate + H2O + CO2 (R01373, EC 4.2.1.51). Catalysed by prephenate dehydratase: CMV25_10015.
3. Phenylpyruvate <=> L-Phenylalanine. L-Phenylalanine + 2-Oxoglutarate <=> Phenylpyruvate + L-Glutamate (R00694, EC 2.6.1.9). Catalysed by histidinol-phosphate aminotransferase: CMV25_03430, CMV25_05280.

[Reaction sequence 42]
1. Chorismate <=> Prephenate. Reaction R01715 (CMV25_03625), as in step 1 of reaction sequence 41.
2. Prephenate <=> 3-(4-Hydroxyphenyl)pyruvate. Prephenate + NAD+ <=> 3-(4-Hydroxyphenyl)pyruvate + CO2 + NADH + H+ (R01728, EC 1.3.1.12). Catalysed by prephenate dehydrogenase: CMV25_09820.
3. 3-(4-Hydroxyphenyl)pyruvate <=> L-Tyrosine. L-Tyrosine + 2-Oxoglutarate <=> 3-(4-Hydroxyphenyl)pyruvate + L-Glutamate (R00734, EC 2.6.1.9). Catalysed by histidinol-phosphate aminotransferase: CMV25_03430, CMV25_05280.

[Reaction sequence 43]
1. Dimethylallyl diphosphate + Isopentenyl diphosphate <=> Geranyl diphosphate. Dimethylallyl diphosphate + Isopentenyl diphosphate <=> Diphosphate + Geranyl diphosphate (R01658, EC 2.5.1.1). Catalysed by geranylgeranyl diphosphate synthase, type II: CMV25_01235.
2. Geranyl diphosphate + Isopentenyl diphosphate <=> trans,trans-Farnesyl diphosphate. Geranyl diphosphate + Isopentenyl diphosphate <=> Diphosphate + trans,trans-Farnesyl diphosphate (R02003, EC 2.5.1.10). Catalysed by geranylgeranyl diphosphate synthase, type II: CMV25_01235.
3. trans,trans-Farnesyl diphosphate + Isopentenyl diphosphate <=> Geranylgeranyl diphosphate. trans,trans-Farnesyl diphosphate + Isopentenyl diphosphate <=> Diphosphate + Geranylgeranyl diphosphate (R02061, EC 2.5.1.29). Catalysed by geranylgeranyl diphosphate synthase, type II: CMV25_01235.

[Reaction sequence 44 (genes listed for only part of it)]
1. Pyruvate <=> (R)-2-Methylmalate. Reaction R07399. No gene is listed for this step.
2. (R)-2-Methylmalate <=> 2-Methylmaleate. (R)-2-Methylmalate <=> 2-Methylmaleate + H2O (R03896, EC 4.2.1.35). Catalysed by 3-isopropylmalate/(R)-2-methylmalate dehydratase large subunit: leuC; 3-isopropylmalate/(R)-2-methylmalate dehydratase small subunit: leuD.
3. 2-Methylmaleate <=> D-erythro-3-Methylmalate. 2-Methylmaleate + H2O <=> D-erythro-3-Methylmalate (R03898, EC 4.2.1.35). Catalysed by 3-isopropylmalate/(R)-2-methylmalate dehydratase large subunit: leuC; 3-isopropylmalate/(R)-2-methylmalate dehydratase small subunit: leuD.
4. D-erythro-3-Methylmalate <=> 2-Oxobutanoate. 2-Oxobutanoate + CO2 + NADH + H+ <=> D-erythro-3-Methylmalate + NAD+ (R00994, EC 1.1.1.85). Catalysed by 3-isopropylmalate dehydrogenase: leuB.

[Reaction sequence 45 (genes listed for only part of it)]
1. L-Methionine <=> S-Adenosyl-L-methionine. Orthophosphate + Diphosphate + S-Adenosyl-L-methionine <=> ATP + L-Methionine + H2O (R00177, EC 2.5.1.6). Catalysed by S-adenosylmethionine synthetase: CMV25_03175.
2. S-Adenosyl-L-methionine <=> S-Adenosyl-L-homocysteine. Reaction R10404. No gene is listed for this step.
3. S-Adenosyl-L-homocysteine <=> S-Ribosyl-L-homocysteine. S-Adenosyl-L-homocysteine + H2O <=> S-Ribosyl-L-homocysteine + Adenine (R00194, EC 3.2.2.9). Catalysed by adenosylhomocysteine nucleosidase: CMV25_03765.
4. S-Ribosyl-L-homocysteine <=> L-Homocysteine. S-Ribosyl-L-homocysteine <=> (S)-4,5-Dihydroxypentane-2,3-dione + L-Homocysteine (R01291, EC 4.4.1.21). Catalysed by S-ribosylhomocysteine lyase: CMV25_04605.
5. L-Homocysteine <=> L-Cystathionine. Reaction R10305. No gene is listed for this step.
6. L-Cystathionine <=> L-Cysteine. Reaction R01001. No gene is listed for this step.

[Reaction sequence 46 (genes listed for only part of it)]
1. L-Glutamate <=> 4-Aminobutanoate. L-Glutamate <=> 4-Aminobutanoate + CO2 (R00261, EC 4.1.1.15). Catalysed by glutamate decarboxylase: CMV25_02700.
2. 4-Aminobutanoate <=> Succinate semialdehyde. 4-Aminobutanoate + 2-Oxoglutarate <=> Succinate semialdehyde + L-Glutamate (R01648, EC 2.6.1.19). Catalysed by 4-aminobutyrate aminotransferase: CMV25_03405.
3. Succinate semialdehyde <=> Succinate. Reaction R00713 or R00714. No gene is listed for this step.

[Reaction sequence 47 (genes listed for only part of it)]
1. Phosphatidate <=> CDP-diacylglycerol. CTP + Phosphatidate <=> Diphosphate + CDP-diacylglycerol (R01799, EC 2.7.7.41). Catalysed by phosphatidate cytidylyltransferase: CMV25_05045.
2. CDP-diacylglycerol <=> Phosphatidylserine. Reaction R01800. No gene is listed for this step.
3. Phosphatidylserine <=> Phosphatidylethanolamine. Phosphatidylserine <=> Phosphatidylethanolamine + CO2 (R02055, EC 4.1.1.65). Catalysed by phosphatidylserine decarboxylase: CMV25_06405.

[Reaction sequence 48]
1. Starch <=> D-Glucose 1-phosphate. Starch + Orthophosphate <=> Amylose + D-Glucose 1-phosphate (R02111, EC 2.4.1.1). Catalysed by glycogen phosphorylase: CMV25_07510; 4-alpha-glucanotransferase: CMV25_03705.
2. D-Glucose 1-phosphate <=> D-Glucose 6-phosphate (R08639, EC 5.4.2.2). Catalysed by phosphoglucomutase: CMV25_02205.

[Reaction sequence 49 (genes listed for only part of it)]
1. UDP-glucose <=> UDP-glucuronate. UDP-glucose + H2O + 2 NAD+ <=> UDP-glucuronate + 2 NADH + 2 H+ (R00286, EC 1.1.1.22). Catalysed by UDPglucose 6-dehydrogenase: CMV25_00755.
2. UDP-glucuronate <=> UDP-D-xylose. UDP-glucuronate <=> UDP-D-xylose + CO2 (R01384, EC 4.1.1.35). Catalysed by UDP-glucuronate decarboxylase: CMV25_06180.
3. UDP-D-xylose <=> UDP-L-arabinose. Reaction R01473. No gene is listed for this step.

[Further reactions]
Catechol <=> 2-Hydroxymuconate semialdehyde. Catechol + Oxygen <=> 2-Hydroxymuconate semialdehyde (R00816, EC 1.13.11.2). Catalysed by catechol 2,3-dioxygenase: CMV25_07305.
2-Hydroxymuconate <=> gamma-Oxalocrotonate (R03966, EC 5.3.2.6). Catalysed by 4-oxalocrotonate tautomerase: CMV25_02185.
Acetaldehyde <=> Acetyl-CoA. Acetaldehyde + CoA + NAD+ <=> Acetyl-CoA + NADH + H+ (R00228, EC 1.2.1.10). Catalysed by acetaldehyde dehydrogenase / alcohol dehydrogenase: CMV25_06010.
4-Methylcatechol <=> 2-Hydroxy-5-methyl-cis,cis-muconic semialdehyde. 4-Methylcatechol + Oxygen <=> 2-Hydroxy-5-methyl-cis,cis-muconic semialdehyde (R05295, EC 1.13.11.2). Catalysed by catechol 2,3-dioxygenase: CMV25_07305.
2-Hydroxy-5-methyl-cis,cis-muconate <=> 2-Oxo-5-methyl-cis-muconate (R05389, EC 5.3.2.6). Catalysed by 4-oxalocrotonate tautomerase: CMV25_02185.
Pyruvate <=> Oxaloacetate. ATP + Pyruvate + HCO3- <=> ADP + Orthophosphate + Oxaloacetate (R00344, EC 6.4.1.1). Catalysed by pyruvate carboxylase: CMV25_02670.
(R)-3-Hydroxybutanoyl-CoA <=> Crotonoyl-CoA. (R)-3-Hydroxybutanoyl-CoA <=> Crotonoyl-CoA + H2O (R03027, EC 4.2.1.55). Catalysed by 3-hydroxybutyryl-CoA dehydratase: CMV25_08985.
2-Oxoglutarate <=> L-Glutamate. L-Glutamate + NADP+ + H2O <=> 2-Oxoglutarate + Ammonia + NADPH + H+ (R00248, EC 1.4.1.13, 1.4.1.4). Catalysed by glutamate dehydrogenase (NADP+): CMV25_00595; glutamate synthase (NADPH) large chain: CMV25_01035; glutamate synthase (NADPH) small chain: CMV25_01030.
5'-Methylthioadenosine <=> 5-Methylthio-D-ribose. 5'-Methylthioadenosine + H2O <=> Adenine + 5-Methylthio-D-ribose (R01401, EC 3.2.2.9). Catalysed by adenosylhomocysteine nucleosidase: CMV25_03765.
CTP + D-Ribitol 5-phosphate <=> CDP-ribitol. CTP + D-Ribitol 5-phosphate <=> Diphosphate + CDP-ribitol (R02921, EC 2.7.7.40). Catalysed by D-ribitol-5-phosphate cytidylyltransferase: CMV25_06175.
D-Glycerate <=> 2-Phospho-D-glycerate. D-Glycerate + ATP <=> 2-Phospho-D-glycerate + ADP (R08572, EC 2.7.1.165). Catalysed by glycerate 2-kinase: CMV25_05075.
L-Glutamate <=> L-Glutamyl-tRNA(Glu). tRNA(Glu) + L-Glutamate + ATP <=> L-Glutamyl-tRNA(Glu) + Diphosphate + AMP (R05578, EC 6.1.1.24). Catalysed by nondiscriminating glutamyl-tRNA synthetase: CMV25_03325.
2-Phosphoglycolate <=> Glycolate. 2-Phosphoglycolate + H2O <=> Glycolate + Orthophosphate (R01334, EC 3.1.3.18). Catalysed by phosphoglycolate phosphatase: CMV25_01445.
Glycine <=> Ammonia. Glycine + Tetrahydrofolate + NAD+ <=> 5,10-Methylenetetrahydrofolate + Ammonia + CO2 + NADH + H+ (R01221, EC 1.4.1.27). Catalysed by dihydrolipoyl dehydrogenase: lpdA.
Uridine <=> alpha-D-Ribose 1-phosphate. Uridine + Orthophosphate <=> Uracil + alpha-D-Ribose 1-phosphate (R01876, EC 2.4.2.2). Catalysed by pyrimidine-nucleoside phosphorylase: deoA (CMV25_00490).
Guanosine <=> alpha-D-Ribose 1-phosphate. Guanosine + Orthophosphate <=> Guanine + alpha-D-Ribose 1-phosphate (R02147, EC 2.4.2.1). Catalysed by purine-nucleoside phosphorylase: CMV25_00465; purine-nucleoside phosphorylase: deoD (CMV25_00460).
5-Amino-6-(5'-phospho-D-ribitylamino)uracil <=> 5-Amino-6-(1-D-ribitylamino)uracil. 5-Amino-6-(5'-phospho-D-ribitylamino)uracil + H2O <=> 5-Amino-6-(1-D-ribitylamino)uracil + Orthophosphate (R07280, EC 3.1.3.104). Catalysed by 5-amino-6-(5-phospho-D-ribitylamino)uracil phosphatase: CMV25_00650.
Riboflavin <=> FMN. ATP + Riboflavin <=> ADP + FMN (R00549, EC 2.7.1.26). Catalysed by riboflavin kinase / FMN adenylyltransferase: CMV25_10865.
FMN <=> FAD. ATP + FMN <=> Diphosphate + FAD (R00161, EC 2.7.7.2). Catalysed by riboflavin kinase / FMN adenylyltransferase: CMV25_10865.
Adenylyl-[sulfur-carrier protein] <=> Thiocarboxy-[sulfur-carrier protein]. [Enzyme]-S-sulfanylcysteine + Adenylyl-[sulfur-carrier protein] + Reduced acceptor <=> AMP + Thiocarboxy-[sulfur-carrier protein] + [Enzyme]-cysteine + Acceptor (R07461, EC 2.8.1.4). Catalysed by tRNA uracil 4-sulfurtransferase: CMV25_06350.
1,4-Dihydroxy-2-naphthoate + all-trans-Polyprenyl diphosphate <=> Demethylmenaquinol. all-trans-Polyprenyl diphosphate + 1,4-Dihydroxy-2-naphthoate <=> Demethylmenaquinol + Diphosphate + CO2 (R10757, EC 2.5.1.74). Catalysed by 1,4-dihydroxy-2-naphthoate polyprenyltransferase: CMV25_05700.
(Z)-But-2-ene-1,2,3-tricarboxylate <=> (2S,3R)-3-Hydroxybutane-1,2,3-tricarboxylate. (2S,3R)-3-Hydroxybutane-1,2,3-tricarboxylate <=> (Z)-But-2-ene-1,2,3-tricarboxylate + H2O (R04425, EC 4.2.1.99). Catalysed by aconitate hydratase A / 2-methylisocitrate dehydratase: acnA.
L-Leucine <=> 4-Methyl-2-oxopentanoate. L-Leucine + 2-Oxoglutarate <=> 4-Methyl-2-oxopentanoate + L-Glutamate (R01090, EC 2.6.1.42). Catalysed by branched-chain amino acid aminotransferase: CMV25_10175.
D-Fructose 6-phosphate <=> D-Mannose 6-phosphate. D-Mannose 6-phosphate <=> D-Fructose 6-phosphate (R00772, EC 5.3.1.8). Catalysed by mannose-6-phosphate isomerase: manA (CMV25_07480).
Pyruvate <=> L-Alanine. L-Alanine + 2-Oxoglutarate <=> Pyruvate + L-Glutamate (R00258, EC 2.6.1.2). Catalysed by alanine-synthesizing transaminase: CMV25_06685.
Anthraniloyl-CoA <=> 2-Methylquinolin-4-ol. Anthraniloyl-CoA + 2 Malonyl-CoA <=> 2-Methylquinolin-4-ol + 3 CO2 + 3 CoA (R12049, EC 2.3.1.-). Catalysed by acyl carrier protein: CMV25_01650, acpP (CMV25_04905).
Indoleglycerol phosphate <=> Indole. Indoleglycerol phosphate <=> Indole + D-Glyceraldehyde 3-phosphate (R02340, EC 4.2.1.20). Catalysed by tryptophan synthase alpha chain: CMV25_01300; tryptophan synthase beta chain: trpB.
5,10-Methylenetetrahydrofolate <=> 5-Methyltetrahydrofolate. 5-Methyltetrahydrofolate + NAD+ <=> 5,10-Methylenetetrahydrofolate + NADH + H+ (R07168, EC 1.5.1.54). Catalysed by methylenetetrahydrofolate reductase (NADH): CMV25_02030.
2-Oxo-3-hydroxy-4-phosphobutanoate <=> O-Phospho-4-hydroxy-L-threonine. O-Phospho-4-hydroxy-L-threonine + 2-Oxoglutarate <=> 2-Oxo-3-hydroxy-4-phosphobutanoate + L-Glutamate (R05085, EC 2.6.1.52). Catalysed by phosphoserine aminotransferase: CMV25_08640.
2-Dehydro-3-deoxy-D-gluconate <=> 2-Dehydro-3-deoxy-6-phospho-D-gluconate. ATP + 2-Dehydro-3-deoxy-D-gluconate <=> ADP + 2-Dehydro-3-deoxy-6-phospho-D-gluconate (R01541, EC 2.7.1.45). Catalysed by 2-dehydro-3-deoxygluconokinase: CMV25_07845.
D-Glyceraldehyde 3-phosphate <=> 3-Phospho-D-glycerate. D-Glyceraldehyde 3-phosphate + NADP+ + H2O <=> 3-Phospho-D-glycerate + NADPH + H+ (R01058, EC 1.2.1.9). Catalysed by glyceraldehyde-3-phosphate dehydrogenase (NADP+): CMV25_02555.
Adenosine <=> Inosine. Adenosine + H2O <=> Inosine + Ammonia (R01560, EC 3.5.4.4). Catalysed by adenosine deaminase: add (CMV25_02310).
Inosine <=> Hypoxanthine. Inosine + Orthophosphate <=> Hypoxanthine + alpha-D-Ribose 1-phosphate (R01863, EC 2.4.2.1). Catalysed by purine-nucleoside phosphorylase: CMV25_00465; purine-nucleoside phosphorylase: deoD.
Thiamin monophosphate <=> Thiamine. Thiamin monophosphate + H2O <=> Thiamine + Orthophosphate (R02135, EC 3.1.3.100). Catalysed by ribosome biogenesis GTPase / thiamine phosphate phosphatase: rsgA (CMV25_07945).
Thiamine <=> Thiamin diphosphate. ATP + Thiamine <=> AMP + Thiamin diphosphate (R00619, EC 2.7.6.2). Catalysed by thiamine pyrophosphokinase: CMV25_08770.
L-Threonine <=> 2-Oxobutanoate. L-Threonine <=> 2-Oxobutanoate + Ammonia (R00996, EC 4.3.1.19). Catalysed by threonine dehydratase: CMV25_04070.
Ammonia <=> L-Glutamine. ATP + L-Glutamate + Ammonia <=> ADP + Orthophosphate + L-Glutamine (R00253, EC 6.3.1.2). Catalysed by glutamine synthetase: CMV25_03640, glnA (CMV25_03645).
L-Aspartate <=> beta-Alanine. L-Aspartate <=> beta-Alanine + CO2 (R00489, EC 4.1.1.15). Catalysed by glutamate decarboxylase: CMV25_02700.
O-Phospho-L-homoserine <=> L-Threonine. O-Phospho-L-homoserine + H2O <=> L-Threonine + Orthophosphate (R01466, EC 4.2.3.1). Catalysed by threonine synthase: CMV25_04260.
L-Serine <=> Pyruvate. L-Serine <=> Pyruvate + Ammonia (R00220, EC 4.3.1.17, 4.3.1.19). Catalysed by L-serine dehydratase: sdaAB (CMV25_01450), sdaAA (CMV25_01455); threonine dehydratase: CMV25_04070.
L-Glutamate + L-Cysteine <=> gamma-L-Glutamyl-L-cysteine. ATP + L-Glutamate + L-Cysteine <=> ADP + Orthophosphate + gamma-L-Glutamyl-L-cysteine (R00894, EC 6.3.2.2). Catalysed by glutamate---cysteine ligase: CMV25_04100.
Decaprenol phosphate + UDP-N-acetyl-D-glucosamine <=> GlcNAc-pyrophosphoryldecaprenol. UDP-N-acetyl-D-glucosamine + Decaprenol phosphate <=> UMP + GlcNAc-pyrophosphoryldecaprenol (R12075, EC 2.7.8.35). Catalysed by UDP-GlcNAc:undecaprenyl-phosphate/decaprenyl-phosphate GlcNAc-1-phosphate transferase: CMV25_02370.
1D-myo-Inositol 3-phosphate <=> myo-Inositol. 1D-myo-Inositol 3-phosphate + H2O <=> myo-Inositol + Orthophosphate (R01187, EC 3.1.3.25). Catalysed by myo-inositol-1(or 4)-monophosphatase: CMV25_03810.
Dihydrolipoylprotein <=> Lipoylprotein. Dihydrolipoylprotein + NAD+ <=> Lipoylprotein + NADH + H+ (R03815, EC 1.8.1.4). Catalysed by dihydrolipoyl dehydrogenase: lpdA.
1-Acyl-sn-glycerol 3-phosphate <=> Phosphatidate. Phosphatidate + CoA <=> 1-Acyl-sn-glycerol 3-phosphate + Acyl-CoA (R02241, EC 2.3.1.51). Catalysed by 1-acyl-sn-glycerol-3-phosphate acyltransferase: CMV25_04735.
(S)-1-Pyrroline-5-carboxylate <=> L-Proline. L-Proline + NAD+ <=> (S)-1-Pyrroline-5-carboxylate + NADH + H+ (R01248, EC 1.5.1.2). Catalysed by pyrroline-5-carboxylate reductase: CMV25_03785.
alpha-D-Glucose 6-phosphate <=> D-Glucose 1-phosphate. D-Glucose 1-phosphate <=> alpha-D-Glucose 6-phosphate (R00959, EC 5.4.2.2). Catalysed by phosphoglucomutase: CMV25_02205.
L-Arogenate <=> L-Phenylalanine. L-Arogenate <=> L-Phenylalanine + H2O + CO2 (R00691, EC 4.2.1.51). Catalysed by prephenate dehydratase: CMV25_10015.
UDP-alpha-D-galactose <=> UDP-alpha-D-galactofuranose (R00505, EC 5.4.99.9). Catalysed by UDP-galactopyranose mutase: glf (CMV25_09375).
D-Ribose 5-phosphate <=> 5-Phospho-alpha-D-ribose 1-diphosphate. ATP + D-Ribose 5-phosphate <=> AMP + 5-Phospho-alpha-D-ribose 1-diphosphate (R01049, EC 2.7.6.1). Catalysed by ribose-phosphate pyrophosphokinase: CMV25_08065, CMV25_08715.
2-Oxoadipate <=> Glutaryl-CoA. 2-Oxoadipate + CoA + NAD+ <=> Glutaryl-CoA + CO2 + NADH + H+ (R01933, EC 1.2.1.-). Catalysed by dihydrolipoyl dehydrogenase: lpdA.
Malonyl-[acyl-carrier protein] + Hexadecanoyl-[acp] <=> 3-Oxostearoyl-[acp]. Hexadecanoyl-[acp] + Malonyl-[acyl-carrier protein] <=> 3-Oxostearoyl-[acp] + Acyl-carrier protein + CO2 (R07762, EC 2.3.1.179). Catalysed by 3-oxoacyl-[acyl-carrier-protein] synthase II: fabF.
3-Oxostearoyl-[acp] <=> (3R)-3-Hydroxyoctadecanoyl-[acyl-carrier protein]. 3-Oxostearoyl-[acp] + NADPH + H+ <=> (3R)-3-Hydroxyoctadecanoyl-[acyl-carrier protein] + NADP+ (R07763, EC 1.1.1.100). Catalysed by 3-oxoacyl-[acyl-carrier protein] reductase: fabG, CMV25_03830, CMV25_09660.
(3R)-3-Hydroxyoctadecanoyl-[acyl-carrier protein] <=> (2E)-Octadecenoyl-[acp]. (3R)-3-Hydroxyoctadecanoyl-[acyl-carrier protein] <=> (2E)-Octadecenoyl-[acp] + H2O (R07764, EC 2.3.1.-, 4.2.1.-). Catalysed by 3-hydroxyacyl-[acyl-carrier-protein] dehydratase: fabZ.
(2E)-Octadecenoyl-[acp] <=> Octadecanoyl-[acyl-carrier protein]. (2E)-Octadecenoyl-[acp] + NADH + H+ <=> Octadecanoyl-[acyl-carrier protein] + NAD+ (R07765, EC 1.3.1.9). Catalysed by enoyl-[acyl-carrier protein] reductase II: CMV25_01645.
Octanoic acid <=> [Lipoyl-carrier protein E2]-N6-octanoyl-L-lysine. ATP + Octanoic acid + Lipoyl-carrier protein E2 <=> [Lipoyl-carrier protein E2]-N6-octanoyl-L-lysine + AMP + Diphosphate (R12429, EC 6.3.1.20). Catalysed by lipoate---protein ligase: CMV25_01695.
CoA <=> Acyl-carrier protein. CoA + Apo-[acyl-carrier protein] <=> Adenosine 3',5'-bisphosphate + Acyl-carrier protein (R01625, EC 2.7.8.7). Catalysed by holo-[acyl-carrier protein] synthase: CMV25_01270.
3-Oxopropanoate <=> beta-Alanine. beta-Alanine + 2-Oxoglutarate <=> 3-Oxopropanoate + L-Glutamate (R00908, EC 2.6.1.19). Catalysed by 4-aminobutyrate aminotransferase: CMV25_03405.
Propanoyl-CoA <=> Propanoyl phosphate. Propanoyl-CoA + Orthophosphate <=> Propanoyl phosphate + CoA (R00921, EC 2.3.1.8). Catalysed by phosphate acetyltransferase: pta.
L-Glutamate <=> L-Glutamine. L-Glutamine + H2O <=> L-Glutamate + Ammonia (R00256, EC 6.3.5.5). Catalysed by carbamoyl-phosphate synthase large subunit: CMV25_09280; carbamoyl-phosphate synthase small subunit: CMV25_09275.
L-Glutamate <=> D-Glutamate (R00260, EC 5.1.1.3). Catalysed by glutamate racemase: CMV25_10065.

This pathway is Metabolic pathways - Pseudolactococcus raffinolactis.
KEGG pathway lrn01100
